Pathway: Metabolic pathways - Dendrobates tinctorius (dyeing poison frog) (part 12 of 12)
KEGG pathway dtc01100
Organism: Dendrobates tinctorius (dyeing poison frog) (Eukaryotes > Animals > Amphibians > Anura)
Projected from a reference pathway through KEGG orthologs, so not all of it need apply to this organism.

Further reactions
- GD1a <=> GM1b. CMP-N-acetylneuraminate + GM1b <=> CMP + GD1a (R05959, EC 2.4.3.7). Catalysed by N-acetylgalactosaminide alpha-2,6-sialyltransferase (sialyltransferase 7C): ST6GALNAC3; N-acetylgalactosaminide alpha-2,6-sialyltransferase (sialyltransferase 7D): ST6GALNAC4; N-acetylgalactosaminide alpha-2,6-sialyltransferase (sialyltransferase 7E): ST6GALNAC5 (141048807); N-acetylgalactosaminide alpha-2,6-sialyltransferase (sialyltransferase 7F): ST6GALNAC6.
- Forssman antigen <=> Globoside. H2O + Forssman antigen <=> N-Acetyl-D-galactosamine + Globoside (R05966, EC 3.2.1.49). Catalysed by alpha-N-acetylgalactosaminidase: NAGA (141047669).
- Globo-H <=> Galactosylgloboside. GDP-L-fucose + Galactosylgloboside <=> GDP + Globo-H (R05968, EC 2.4.1.69). Catalysed by galactoside 2-L-fucosyltransferase 1/2: 141084940, 141084943, 141084944, 141085488, 141085489, 141085491, 141085602.
- Sialyl-3-paragloboside <=> IV3NeuAc,III3Fuc-nLc4Cer. GDP-L-fucose + Sialyl-3-paragloboside <=> GDP + IV3NeuAc,III3Fuc-nLc4Cer (R06075, EC 2.4.1.65, 2.4.1.-). Catalysed by galactoside 3(4)-fucosyltransferase 3: 141058254; galactoside alpha-1,3-fucosyltransferase 4: FUT4; galactoside alpha-1,3-fucosyltransferase 6: 141058157, 141058158, 141058251, 141058252; galactoside alpha-1,3-fucosyltransferase 7: FUT7 (141059760).
- Fuc-Lc4Cer <=> Lc4Cer. GDP-L-fucose + Lc4Cer <=> GDP + Fuc-Lc4Cer (R06155, EC 2.4.1.65). Catalysed by galactoside 3(4)-fucosyltransferase 3: 141058254.
- Type IA glycolipid <=> ALeb glycolipid. GDP-L-fucose + Type IA glycolipid <=> GDP + ALeb glycolipid (R06162, EC 2.4.1.65). Catalysed by galactoside 3(4)-fucosyltransferase 3: 141058254.
- Type IA glycolipid <=> IV2Fuc-Lc4Cer. UDP-N-acetyl-D-galactosamine + IV2Fuc-Lc4Cer <=> UDP + Type IA glycolipid (R06167, EC 2.4.1.40). Catalysed by histo-blood group ABO system transferase: 141059876, 141069165, ABO, 141085700.
- L-Allothreonine <=> Glycine. L-Allothreonine <=> Glycine + Acetaldehyde (R06171, EC 4.1.2.48). Catalysed by threonine aldolase: 141072607.
- Type II A antigen <=> IV2Fuc-nLc4Cer. UDP-N-acetyl-D-galactosamine + IV2Fuc-nLc4Cer <=> UDP + Type II A antigen (R06187, EC 2.4.1.40). Catalysed by histo-blood group ABO system transferase: 141059876, 141069165, ABO, 141085700.
- Gal-TypeIIA glycolipid <=> Type IIIH glycolipid. GDP-L-fucose + Gal-TypeIIA glycolipid <=> GDP + Type IIIH glycolipid (R06031, EC 2.4.1.69). Catalysed by galactoside 2-L-fucosyltransferase 1/2: 141084940, 141084943, 141084944, 141085488, 141085489, 141085491, 141085602.
- Type IIIH glycolipid <=> Type IIIA glycolipid. UDP-N-acetyl-D-galactosamine + Type IIIH glycolipid <=> UDP + Type IIIA glycolipid (R06197, EC 2.4.1.40). Catalysed by histo-blood group ABO system transferase: 141059876, 141069165, ABO, 141085700.
- 20-HETE <=> Arachidonate. Arachidonate + [Reduced NADPH---hemoprotein reductase] + Oxygen <=> 20-HETE + [Oxidized NADPH---hemoprotein reductase] + H2O (R07041, EC 1.14.14.80). Catalysed by long-chain fatty acid omega-monooxygenase: CYP2U1 (141086177).
- 11H-14,15-EETA <=> 15(S)-HPETE. 15(S)-HPETE <=> 11H-14,15-EETA (R07043, EC 1.14.14.1). Catalysed by cytochrome P450 family 2 subfamily C8: 141052000.
- 15(S)-HPETE <=> (15S)-15-Hydroxy-5,8,11-cis-13-trans-eicosatetraenoate. 2 Glutathione + 15(S)-HPETE <=> Glutathione disulfide + (15S)-15-Hydroxy-5,8,11-cis-13-trans-eicosatetraenoate + H2O (R07035, EC 1.11.1.12). Catalysed by phospholipid-hydroperoxide glutathione peroxidase: GPX4.
- 15(S)-HPETE <=> 15H-11,12-EETA (R07042, EC 1.14.14.1). Catalysed by cytochrome P450 family 2 subfamily C8: 141052000.
- 19(S)-HETE <=> Arachidonate. Arachidonate + [Reduced NADPH---hemoprotein reductase] + Oxygen <=> 19(S)-HETE + [Oxidized NADPH---hemoprotein reductase] + H2O (R07046, EC 1.14.14.80). Catalysed by long-chain fatty acid omega-monooxygenase: CYP2U1.
- 9(10)-EpOME <=> Linoleate. Linoleate + Oxygen + NADPH + H+ <=> 9(10)-EpOME + NADP+ + H2O (R07055, EC 1.14.14.1). Catalysed by cytochrome P450 family 2 subfamily C8: 141052000.
- 12(13)-EpOME <=> Linoleate. Linoleate + Oxygen + NADPH + H+ <=> 12(13)-EpOME + NADP+ + H2O (R07056, EC 1.14.14.1). Catalysed by cytochrome P450 family 2 subfamily C8: 141052000.
- 1-(1-Alkenyl)-sn-glycero-3-phosphoethanolamine <=> O-1-Alk-1-enyl-2-acyl-sn-glycero-3-phosphoethanolamine. O-1-Alk-1-enyl-2-acyl-sn-glycero-3-phosphoethanolamine + H2O <=> 1-(1-Alkenyl)-sn-glycero-3-phosphoethanolamine + Carboxylate (R07379, EC 3.1.1.4). Catalysed by secretory phospholipase A2: 141098069; phospholipase B1, membrane-associated: PLB1, 141099794; cytosolic phospholipase A2: PLA2G4C, 141091893, PLA2G4F, PLA2G4A, 141098617; calcium-independent phospholipase A2: PLA2G6.
- 1-(1-Alkenyl)-sn-glycero-3-phosphoethanolamine <=> 1-(1-Alkenyl)-sn-glycerol. 1-(1-Alkenyl)-sn-glycero-3-phosphoethanolamine + H2O <=> 1-(1-Alkenyl)-sn-glycerol + Ethanolamine phosphate (R07380, EC 3.1.4.-). Catalysed by ectonucleotide pyrophosphatase/phosphodiesterase family member 6: ENPP6 (141092278).
- 1-(1-Alkenyl)-sn-glycero-3-phosphoethanolamine <=> 1-(1-Alkenyl)-sn-glycero-3-phosphate. 1-(1-Alkenyl)-sn-glycero-3-phosphoethanolamine + H2O <=> 1-(1-Alkenyl)-sn-glycero-3-phosphate + Ethanolamine (R07388, EC 3.1.4.39). Catalysed by ectonucleotide pyrophosphatase/phosphodiesterase family member 2: ENPP2 (141101266); lysophospholipase D: GDPD3 (141050725), GDPD1 (141080539).
- 9-cis-Retinol <=> 9-cis-Retinal. 9-cis-Retinol + NAD+ <=> 9-cis-Retinal + NADH + H+ (R08382, EC 1.1.1.315). Catalysed by 11-cis-retinol dehydrogenase / 3alpha-hydroxysteroid dehydrogenase: RDH5.
- 9-cis-Retinal <=> 9-cis-Retinoic acid. 9-cis-Retinal + Oxygen + H2O <=> 9-cis-Retinoic acid + Hydrogen peroxide (R08384, EC 1.2.3.1). Catalysed by aldehyde oxidase: 141054217.
- 9-cis-Retinal <=> 9-cis-Retinoic acid. 9-cis-Retinal + NAD+ + H2O <=> 9-cis-Retinoic acid + NADH + H+ (R08385, EC 1.2.1.36). Catalysed by retinal dehydrogenase: ALDH1A1, ALDH1A3, ALDH1A2.
- 9-cis-Retinol <=> 9-cis-Retinal. 9-cis-Retinol + NADP+ <=> 9-cis-Retinal + NADPH + H+ (R08383, EC 1.1.1.-). Catalysed by dehydrogenase/reductase SDR family member 4: 141089114.
- Allopregnanolone <=> 5alpha-Pregnane-3alpha,17alpha-diol-20-one. Allopregnanolone + [Reduced NADPH---hemoprotein reductase] + Oxygen <=> 5alpha-Pregnane-3alpha,17alpha-diol-20-one + [Oxidized NADPH---hemoprotein reductase] + H2O (R13213, EC 1.14.14.19). Catalysed by steroid 17alpha-monooxygenase / 17alpha-hydroxyprogesterone deacetylase: CYP17A1.
- N-Acetyl-D-galactosamine <=> N-Acetyl-alpha-D-galactosamine 1-phosphate. N-Acetyl-D-galactosamine + ATP <=> N-Acetyl-alpha-D-galactosamine 1-phosphate + ADP (R08967, EC 2.7.1.157). Catalysed by N-acetylgalactosamine kinase: GALK2 (141084065).
- Links Long-chain acyl-CoA and CoA. Long-chain acyl-CoA + H2O <=> Long-chain fatty acid + CoA (R09450, EC 3.1.2.2). Catalysed by acyl-coenzyme A thioesterase 1/2/4: 141098437; acyl-coenzyme A thioesterase 7: ACOT7; acyl-coenzyme A thioesterase MBLAC2: 141098826.
- FADH2 <=> FAD. FAD + NADPH + H+ <=> FADH2 + NADP+ (R09520, EC 1.5.1.30). Catalysed by biliverdin reductase / flavin reductase: BLVRB.
- Phosphatidylinositol-3,4,5-trisphosphate <=> 1-Phosphatidyl-1D-myo-inositol 3,4-bisphosphate. Phosphatidylinositol-3,4,5-trisphosphate + H2O <=> 1-Phosphatidyl-1D-myo-inositol 3,4-bisphosphate + Orthophosphate (R09827, EC 3.1.3.36, 3.1.3.86). Catalysed by inositol polyphosphate 5-phosphatase INPP5B/F: INPP5B, OCRL; phosphatidylinositol-3,4,5-trisphosphate 5-phosphatase 1: INPP5D (141095302); phosphatidylinositol-3,4,5-trisphosphate 5-phosphatase 2: INPPL1 (141051523), 141059916; inositol polyphosphate 5-phosphatase INPP5E: 141069605; synaptojanin: 141097395.
- Leukotriene C4 <=> Leukotriene D4. Leukotriene C4 + H2O <=> Leukotriene D4 + L-Glutamate (R09875, EC 3.4.19.14). Catalysed by gamma-glutamyltranspeptidase / glutathione hydrolase / leukotriene-C4 hydrolase: GGT5, GGT1.
- 2,3-Epoxymenaquinone <=> Menaquinol. 2,3-Epoxymenaquinone + Gla protein + H2O <=> Menaquinol + Gla protein precursor + CO2 + Oxygen (R09991, EC 4.1.1.90). Catalysed by vitamin K-dependent gamma-carboxylase: GGCX.
- 2,3-Epoxymenaquinone <=> Menaquinone. 2,3-Epoxymenaquinone + Dithiothreitol <=> Menaquinone + Oxidized dithiothreitol + H2O (R09992, EC 1.17.4.4). Catalysed by vitamin-K-epoxide reductase (warfarin-sensitive): 141050834, VKORC1L1.
- Linamarin <=> Acetone cyanohydrin. Linamarin + H2O <=> Acetone cyanohydrin + beta-D-Glucose (R10040, EC 3.2.1.21). Catalysed by beta-glucosidase: 141075672; beta-glucosidase: 141088549.
- N-Acetylaspartylglutamylglutamate <=> N-Acetylaspartylglutamate. N-Acetylaspartylglutamylglutamate + H2O <=> N-Acetylaspartylglutamate + L-Glutamate (R10688, EC 3.4.17.21). Catalysed by glutamate carboxypeptidase II (folate hydrolase 1): 141084514.
- N-Acetylaspartylglutamate <=> N-Acetyl-L-aspartate. ATP + N-Acetyl-L-aspartate + L-Glutamate <=> ADP + Orthophosphate + N-Acetylaspartylglutamate (R10678, EC 6.3.2.41, 6.3.2.42). Catalysed by beta-citrylglutamate/N-acetylaspartylglutamate synthase: RIMKLB; N-acetylaspartylglutamate/N-acetylaspartylglutamylglutamate synthase: RIMKLA (141097971).
- N-Acetylaspartylglutamate <=> N-Acetyl-L-aspartate. N-Acetylaspartylglutamate + H2O <=> N-Acetyl-L-aspartate + L-Glutamate (R10687, EC 3.4.17.21). Catalysed by glutamate carboxypeptidase II (folate hydrolase 1): 141084514.
- N-Acetylaspartylglutamylglutamate <=> N-Acetylaspartylglutamate. ATP + N-Acetylaspartylglutamate + L-Glutamate <=> ADP + Orthophosphate + N-Acetylaspartylglutamylglutamate (R10693, EC 6.3.2.42). Catalysed by N-acetylaspartylglutamate/N-acetylaspartylglutamylglutamate synthase: RIMKLA.
- Very-long-chain (3R)-3-hydroxyacyl-CoA <=> Very-long-chain trans-2,3-dehydroacyl-CoA. Very-long-chain (3R)-3-hydroxyacyl-CoA <=> Very-long-chain trans-2,3-dehydroacyl-CoA + H2O (R10827, EC 4.2.1.134). Catalysed by very-long-chain (3R)-3-hydroxyacyl-CoA dehydratase: HACD4 (141047572), 141054978, HACD3 (141084271), HACD1 (141095674).
- 1-Phosphatidyl-1D-myo-inositol 3,5-bisphosphate <=> 1-Phosphatidyl-1D-myo-inositol 5-phosphate. 1-Phosphatidyl-1D-myo-inositol 3,5-bisphosphate + H2O <=> 1-Phosphatidyl-1D-myo-inositol 5-phosphate + Orthophosphate (R10928, EC 3.1.3.95). Catalysed by myotubularin: MTM1; myotubularin-related protein 1/2: MTMR1 (141048157), MTMR2 (141096396); myotubularin-related protein 3/4: MTMR3 (141057945), MTMR4 (141080529); myotubularin-related protein 6/7/8: MTMR8 (141050894), MTMR6 (141096473), MTMR7 (141096795); myotubularin-related protein 14: MTMR14 (141084763).
- 1-Phosphatidyl-1D-myo-inositol 5-phosphate <=> 1-Phosphatidyl-D-myo-inositol 4,5-bisphosphate. ATP + 1-Phosphatidyl-1D-myo-inositol 5-phosphate <=> ADP + 1-Phosphatidyl-D-myo-inositol 4,5-bisphosphate (R05803, EC 2.7.1.149). Catalysed by 1-phosphatidylinositol-5-phosphate 4-kinase: PIP4K2B (141086457), PIP4K2C (141091305), PIP4K2A (141095652).
- (S)-2-Aminobutanoate <=> 2-Oxobutanoate. (S)-2-Aminobutanoate + 2-Oxoglutarate <=> 2-Oxobutanoate + L-Glutamate (R10991, EC 2.6.1.42). Catalysed by branched-chain amino acid aminotransferase: BCAT1, BCAT2.
- (S)-2-Aminobutanoate <=> 2-Oxobutanoate. L-Alanine + 2-Oxobutanoate <=> Pyruvate + (S)-2-Aminobutanoate (R10992, EC 2.6.1.44). Catalysed by alanine-glyoxylate transaminase / (R)-3-amino-2-methylpropionate-pyruvate transaminase: AGXT2.
- (S)-2-Aminobutanoate <=> gamma-L-Glutamyl-L-2-aminobutyrate. ATP + L-Glutamate + (S)-2-Aminobutanoate <=> ADP + Orthophosphate + gamma-L-Glutamyl-L-2-aminobutyrate (R10993, EC 6.3.2.2). Catalysed by glutamate---cysteine ligase catalytic subunit: GCLC; glutamate---cysteine ligase regulatory subunit: GCLM.
- gamma-L-Glutamyl-L-2-aminobutyrate <=> Ophthalmate. ATP + gamma-L-Glutamyl-L-2-aminobutyrate + Glycine <=> ADP + Orthophosphate + Ophthalmate (R10994, EC 6.3.2.3). Catalysed by glutathione synthase: GSS.
- 1-Phosphatidyl-1D-myo-inositol 3,5-bisphosphate <=> 1-Phosphatidyl-1D-myo-inositol 3-phosphate. 1-Phosphatidyl-1D-myo-inositol 3,5-bisphosphate + H2O <=> 1-Phosphatidyl-1D-myo-inositol 3-phosphate + Orthophosphate (R12124, EC 3.1.3.-). Catalysed by phosphatidylinositol 3,5-bisphosphate 5-phosphatase: FIG4 (141089550).
- Polyprenol <=> Dolichol. Dolichol + NADP+ <=> Polyprenol + NADPH + H+ (R12299, EC 1.3.1.94). Catalysed by 3-oxo-5-alpha-steroid 4-dehydrogenase 3 / polyprenol reductase: SRD5A3.
- Dolichol <=> Dolichyl phosphate. CTP + Dolichol <=> CDP + Dolichyl phosphate (R01018, EC 2.7.1.108). Catalysed by dolichol kinase: DOLK (141046552).
- Dolichal <=> ditrans,polycis-Polyprenal. Dolichal + NADP+ <=> ditrans,polycis-Polyprenal + NADPH + H+ (R13444, EC 1.3.1.94). Catalysed by 3-oxo-5-alpha-steroid 4-dehydrogenase 3 / polyprenol reductase: SRD5A3.
- C22972 <=> C22966 + Hexadecanoic acid. C22972 + H2O <=> C22966 + Hexadecanoic acid (R12687, EC 3.-.-.-). Catalysed by GPI inositol-deacylase: PGAP1.
- C22966 <=> C22967. C22966 + H2O <=> C22967 + Unsaturated fatty acid (R13395, EC 3.1.1.-). Catalysed by post-GPI attachment to proteins factor 3: PGAP3.
- Daidzin <=> Daidzein. Daidzin + H2O <=> Daidzein + beta-D-Glucose (R13051, EC 3.2.1.21). Catalysed by beta-glucosidase: 141075672; beta-glucosidase: 141088549.
- Sialyl-3-paragloboside <=> IV4GalNAcb-SPG ganglioside. Sialyl-3-paragloboside + UDP-N-acetyl-D-galactosamine <=> IV4GalNAcb-SPG ganglioside + UDP (R13169, EC 2.4.1.165). Catalysed by beta-1,4-N-acetylgalactosaminyltransferase 2: B4GALNT2 (141086579).
- Globo-H <=> Globo-A. Globo-H + UDP-N-acetyl-D-galactosamine <=> Globo-A + UDP (R13171, EC 2.4.1.40). Catalysed by histo-blood group ABO system transferase: 141059876, 141069165, ABO, 141085700.
- Globo-H <=> Globo-B. Globo-H + UDP-D-galactose <=> Globo-B + UDP (R13172, EC 2.4.1.37). Catalysed by histo-blood group ABO system transferase: 141059876, 141069165, ABO, 141085700.
- Type II A antigen <=> III3,IV2Fuca,IV3GalNAca-nLc4-Cer. Type II A antigen + GDP-L-fucose <=> III3,IV2Fuca,IV3GalNAca-nLc4-Cer + GDP (R13173, EC 2.4.1.65). Catalysed by galactoside 3(4)-fucosyltransferase 3: 141058254.
- 5alpha-Pregnane-3,20-dione <=> 5alpha-Pregnan-17alpha-ol-3,20-dione. 5alpha-Pregnane-3,20-dione + [Reduced NADPH---hemoprotein reductase] + Oxygen <=> 5alpha-Pregnan-17alpha-ol-3,20-dione + [Oxidized NADPH---hemoprotein reductase] + H2O (R13212, EC 1.14.14.19). Catalysed by steroid 17alpha-monooxygenase / 17alpha-hydroxyprogesterone deacetylase: CYP17A1.
- (GlcN)1 (Man)3 (EtN)2 (P)2 (protein)1 (Ino-P)1 <=> (GalNAc)1 (GlcN)1 (Man)3 (EtN)2 (P)2 (protein)1 (Ino-P)1. UDP-N-acetyl-D-galactosamine + G13046 <=> UDP + G13350 (R13390). Catalysed by post-GPI attachment to proteins factor 4: PGAP4 (141100093).
- (GalNAc)1 (GlcN)1 (Man)3 (EtN)2 (P)2 (protein)1 (Ino-P)1 <=> (Gal)1 (GalNAc)1 (GlcN)1 (Man)3 (EtN)2 (P)2 (protein)1 (Ino-P)1. UDP-D-galactose + G13350 <=> UDP + G13351 (R13391, EC 2.4.1.62). Catalysed by ganglioside galactosyltransferase: B3GALT4.
- 21-Deoxycortisol <=> 11beta-Hydroxyandrost-4-ene-3,17-dione. 21-Deoxycortisol + [Reduced NADPH---hemoprotein reductase] + Oxygen <=> 11beta-Hydroxyandrost-4-ene-3,17-dione + Acetate + [Oxidized NADPH---hemoprotein reductase] + H2O (R13460, EC 1.14.14.32). Catalysed by steroid 17alpha-monooxygenase / 17alpha-hydroxyprogesterone deacetylase: CYP17A1.
- Acyl-[acyl-carrier protein] + Malonyl-[acyl-carrier protein] <=> 3-Oxoacyl-[acyl-carrier protein] + CO2 + Acyl-carrier protein (R02768, EC 2.3.1.179). Catalysed by 3-oxoacyl-[acyl-carrier-protein] synthase II: OXSM.

Other genes on the map
- UQCRFS1 (141058815): ubiquinol-cytochrome c reductase iron-sulfur subunit [K00411; EC 7.1.1.8]
- CYC1 (141047906): ubiquinol-cytochrome c reductase cytochrome c1 subunit [K00413]
- UQCRC1 (141088848): ubiquinol-cytochrome c reductase core subunit 1 [K00414]
- UQCRC2 (141047724): ubiquinol-cytochrome c reductase core subunit 2 [K00415]
- UQCRH (141076471): ubiquinol-cytochrome c reductase subunit 6 [K00416]
- UQCRQ (141054392): ubiquinol-cytochrome c reductase subunit 8 [K00418]
- UQCR10 (141057949): ubiquinol-cytochrome c reductase subunit 9 [K00419]
- UQCR11 (141049366): ubiquinol-cytochrome c reductase subunit 10 [K00420]
- SCD (141098193): stearoyl-CoA desaturase (Delta-9 desaturase) [K00507; EC 1.14.19.1]
- 141077403: galactosylgalactosylxylosylprotein 3-beta-glucuronosyltransferase 1-like [K00735; EC 2.4.1.135]
- 141088277: galactosylgalactosylxylosylprotein 3-beta-glucuronosyltransferase 1-like isoform X1 [K00735; EC 2.4.1.135]
- 141091488: galactosylgalactosylxylosylprotein 3-beta-glucuronosyltransferase 1-like [K00735; EC 2.4.1.135]
- B3GAT1 (141097640): (RefSeq) galactosylgalactosylxylosylprotein 3-beta-glucuronosyltransferase 1 isoform X1 [K00735; EC 2.4.1.135]
- ST6GAL2 (141101406): (RefSeq) beta-galactoside alpha-2,6-sialyltransferase 2 [K00779; EC 2.4.3.1]
- ATP4A (141085179): H+/K+-exchanging ATPase subunit alpha [K01542; EC 7.2.2.19]
- ATP4B (141076183): H+/K+-exchanging ATPase subunit beta [K01543; EC 7.2.2.19]
- 141084931: potassium-transporting ATPase alpha chain 2-like isoform X1 [K01544; EC 7.2.2.19]
- 141084932: potassium-transporting ATPase alpha chain 2-like [K01544; EC 7.2.2.19]
- 141084933: potassium-transporting ATPase alpha chain 2-like [K01544; EC 7.2.2.19]
- GLCE (141084312): heparosan-N-sulfate-glucuronate 5-epimerase [K01793; EC 5.1.3.17]
- ATP5PB (141063216): F-type H+-transporting ATPase subunit b [K02127]
- ATP5MC2 (141049629): F-type H+-transporting ATPase subunit c [K02128]
- ATP5MC3 (141091733): F-type H+-transporting ATPase subunit c [K02128]
- ATP5MF (141049852): F-type H+-transporting ATPase subunit f [K02130]
- ATP5PF (141097381): F-type H+-transporting ATPase subunit 6 [K02131]
- ATP5F1A (141100993): F-type H+-transporting ATPase subunit alpha [K02132]
- ATP5F1B (141091355): F-type H+-transporting ATPase subunit beta [K02133; EC 7.1.2.2]
- ATP5F1D (141050353): F-type H+-transporting ATPase subunit delta [K02134]
- ATP5F1E (141096071): F-type H+-transporting ATPase subunit epsilon [K02135]
- ATP5F1C (141100488): F-type H+-transporting ATPase subunit gamma [K02136]
- ATP5PO (141097441): F-type H+-transporting ATPase subunit O [K02137]
- ATP5PD (141099922): F-type H+-transporting ATPase subunit d [K02138]
- ATP5MG (141097815): F-type H+-transporting ATPase subunit g [K02140]
- ATP6V1H (141096904): V-type H+-transporting ATPase subunit H [K02144]
- 141055625: V-type H+-transporting ATPase subunit A [K02145; EC 7.1.2.2]
- ATP6V1A (141091464): V-type H+-transporting ATPase subunit A [K02145; EC 7.1.2.2]
- ATP6V0D2 (141053180): V-type H+-transporting ATPase subunit d [K02146]
- ATP6V0D1 (141089710): V-type H+-transporting ATPase subunit d [K02146]
- ATP6V1B1 (141058878): V-type H+-transporting ATPase subunit B [K02147]
- ATP6V1B2 (141060772): V-type H+-transporting ATPase subunit B [K02147]
- ATP6V1C2 (141083798): V-type H+-transporting ATPase subunit C [K02148]
- ATP6V1C1 (141101217): V-type H+-transporting ATPase subunit C [K02148]
- ATP6V1D (141082833): V-type H+-transporting ATPase subunit D [K02149]
- ATP6V1E1 (141048494): V-type H+-transporting ATPase subunit E [K02150]
- ATP6V1F (141092892): V-type H+-transporting ATPase subunit F [K02151]
- 141051782: V-type H+-transporting ATPase subunit G [K02152]
- ATP6V1G3 (141086013): V-type H+-transporting ATPase subunit G [K02152]
- ATP6V1G1 (141101633): V-type H+-transporting ATPase subunit G [K02152]
- 141056126: V-type H+-transporting ATPase subunit e [K02153]
- ATP6V0E1 (141088965): V-type H+-transporting ATPase subunit e [K02153]
- ATP6V0A4 (141048463): V-type H+-transporting ATPase subunit a [K02154]
- 141048581: V-type H+-transporting ATPase subunit a [K02154]
- ATP6V0A1 (141086370): V-type H+-transporting ATPase subunit a [K02154]
- ATP6V0A2 (141098365): V-type H+-transporting ATPase subunit a [K02154]
- ATP6V0C (141057074): V-type H+-transporting ATPase 16kDa proteolipid subunit [K02155]
- COX11 (141100005): cytochrome c oxidase assembly protein subunit 11 [K02258]
- COX17 (141091458): cytochrome c oxidase assembly protein subunit 17 [K02260]
- 141052867: cytochrome c oxidase subunit 4 [K02263]
- COX4I1 (141058705): cytochrome c oxidase subunit 4 [K02263]
- COX4I2 (141094789): cytochrome c oxidase subunit 4 [K02263]
- COX5A (141093062): cytochrome c oxidase subunit 5a [K02264]
- 141051272: cytochrome c oxidase subunit 5b [K02265]
- COX5B (141070540): cytochrome c oxidase subunit 5b [K02265]
- 141073170: cytochrome c oxidase subunit 6a [K02266]
- COX6A1 (141096239): cytochrome c oxidase subunit 6a [K02266]
- COX6B1 (141085267): cytochrome c oxidase subunit 6b [K02267]
- COX6C (141053123): cytochrome c oxidase subunit 6c [K02268]
- 141051887: cytochrome c oxidase subunit 7a [K02270]
- COX7A2L (141056963): cytochrome c oxidase subunit 7a [K02270]
- COX7A2 (141084544): cytochrome c oxidase subunit 7a [K02270]
- COX7B (141059961): cytochrome c oxidase subunit 7b [K02271]
- COX7C (141097026): cytochrome c oxidase subunit 7c [K02272]
- NDST1 (141083621): (RefSeq) bifunctional heparan sulfate N-deacetylase/N-sulfotransferase 1 [K02576; EC 3.5.1.-, 2.8.2.8]
- NDST2 (141072860): (RefSeq) bifunctional heparan sulfate N-deacetylase/N-sulfotransferase 2 isoform X1 [K02577; EC 3.5.1.-, 2.8.2.8]
- 141086129: bifunctional heparan sulfate N-deacetylase/N-sulfotransferase 3-like isoform X1 [K02578; EC 3.5.1.-, 2.8.2.8]
- 141086132: bifunctional heparan sulfate N-deacetylase/N-sulfotransferase 4-like [K02579; EC 3.5.1.-, 2.8.2.8]
- SLC33A1 (141092662): MFS transporter, PAT family, solute carrier family 33 (acetyl-CoA transportor), member 1 [K03372; EC 2.3.1.-]
- ATP6V0B (141078199): V-type H+-transporting ATPase 21kDa proteolipid subunit [K03661]
- ATP6AP1 (141046664): V-type H+-transporting ATPase S1 subunit [K03662]
- 141087691: V-type H+-transporting ATPase S1 subunit [K03662]
- ST3GAL6 (141097319): (RefSeq) type 2 lactosamine alpha-2,3-sialyltransferase isoform X1 [K03792; EC 2.4.3.6]
- NDUFS4 (141096675): NADH dehydrogenase (ubiquinone) Fe-S protein 4 [K03937]
- NDUFS5 (141055068): NADH dehydrogenase (ubiquinone) Fe-S protein 5 [K03938]
- NDUFS6 (141099742): NADH dehydrogenase (ubiquinone) Fe-S protein 6 [K03939]
- NDUFA1 (141073633): NADH dehydrogenase (ubiquinone) 1 alpha subcomplex subunit 1 [K03945]
- NDUFA2 (141083687): NADH dehydrogenase (ubiquinone) 1 alpha subcomplex subunit 2 [K03946]
- NDUFA3 (141085580): NADH dehydrogenase (ubiquinone) 1 alpha subcomplex subunit 3 [K03947]
- COXFA4 (141085271): NADH dehydrogenase (ubiquinone) 1 alpha subcomplex subunit 4 [K03948]
- NDUFA5 (141087692): NADH dehydrogenase (ubiquinone) 1 alpha subcomplex subunit 5 [K03949]
- NDUFA6 (141066399): NADH dehydrogenase (ubiquinone) 1 alpha subcomplex subunit 6 [K03950]
- NDUFA7 (141073740): NADH dehydrogenase (ubiquinone) 1 alpha subcomplex subunit 7 [K03951]
- NDUFA8 (141087571): NADH dehydrogenase (ubiquinone) 1 alpha subcomplex subunit 8 [K03952]
- NDUFA9 (141083494): NADH dehydrogenase (ubiquinone) 1 alpha subcomplex subunit 9 [K03953]
- NDUFA10 (141091813): NADH dehydrogenase (ubiquinone) 1 alpha subcomplex subunit 10 [K03954]
- NDUFAB1 (141073019): NADH dehydrogenase (ubiquinone) 1 alpha/beta subcomplex 1, acyl-carrier protein [K03955]
- NDUFA11 (141085848): NADH dehydrogenase (ubiquinone) 1 alpha subcomplex subunit 11 [K03956]
- NDUFB1 (141092170): NADH dehydrogenase (ubiquinone) 1 beta subcomplex subunit 1 [K03957]
- NDUFB2 (141083378): NADH dehydrogenase (ubiquinone) 1 beta subcomplex subunit 2 [K03958]
- NDUFB3 (141054234): NADH dehydrogenase (ubiquinone) 1 beta subcomplex subunit 3 [K03959]
- NDUFB4 (141091427): NADH dehydrogenase (ubiquinone) 1 beta subcomplex subunit 4 [K03960]
- NDUFB5 (141092542): NADH dehydrogenase (ubiquinone) 1 beta subcomplex subunit 5 [K03961]
- NDUFB6 (141055762): NADH dehydrogenase (ubiquinone) 1 beta subcomplex subunit 6 [K03962]
- NDUFB7 (141092283): NADH dehydrogenase (ubiquinone) 1 beta subcomplex subunit 7 [K03963]
- NDUFB8 (141098191): NADH dehydrogenase (ubiquinone) 1 beta subcomplex subunit 8 [K03964]
- NDUFB9 (141101299): NADH dehydrogenase (ubiquinone) 1 beta subcomplex subunit 9 [K03965]
- NDUFB10 (141069101): NADH dehydrogenase (ubiquinone) 1 beta subcomplex subunit 10 [K03966]
- NDUFC2 (141051627): NADH dehydrogenase (ubiquinone) 1 subunit C2 [K03968]
- GPAA1 (141058838): GPI-anchor transamidase subunit GAA1 [K05289]
- PIGK (141048811): GPI-anchor transamidase subunit K [K05290]
- PIGS (141080368): GPI-anchor transamidase subunit S [K05291]
- PIGT (141059119): GPI-anchor transamidase subunit T [K05292]
- PIGU (141059145): GPI-anchor transamidase subunit U [K05293]
- 141091745: cytochrome c [K08738]
- CYCS (141095415): cytochrome c [K08738]
- B4GALNT3 (141048511): (RefSeq) beta-1,4-N-acetylgalactosaminyltransferase 3 [K09656; EC 2.4.1.244]
- B4GALNT4 (141058189): (RefSeq) N-acetyl-beta-glucosaminyl-glycoprotein 4-beta-N-acetylgalactosaminyltransferase 1 isoform X1 [K09657; EC 2.4.1.244]
- CHST8 (141097842): (RefSeq) carbohydrate sulfotransferase 8 [K09672; EC 2.8.2.-]
- 141058032: carbohydrate sulfotransferase 9-like [K09673; EC 2.8.2.-]
- CHST10 (141101400): (RefSeq) carbohydrate sulfotransferase 10 isoform X1 [K09674; EC 2.8.2.-]
- B3GAT2 (141084565): (RefSeq) galactosylgalactosylxylosylprotein 3-beta-glucuronosyltransferase 2 [K10157; EC 2.4.1.135]
- FADS1 (141088076): acyl-CoA (8-3)-desaturase (Delta-5 desaturase) [K10224; EC 1.14.19.44]
- NDUFB11 (141046705): NADH dehydrogenase (ubiquinone) 1 beta subcomplex subunit 11 [K11351]
- NDUFA12 (141087614): NADH dehydrogenase (ubiquinone) 1 alpha subcomplex subunit 12 [K11352]
- NDUFA13 (141054138): NADH dehydrogenase (ubiquinone) 1 alpha subcomplex subunit 13 [K11353]
- PDHX (141046956): dihydrolipoamide dehydrogenase-binding protein of pyruvate dehydrogenase complex [K13997]
- PFKFB1 (141101648): 6-phosphofructo-2-kinase / fructose-2,6-biphosphatase 1 [K19028; EC 2.7.1.105, 3.1.3.46]
- PFKFB2 (141099135): 6-phosphofructo-2-kinase / fructose-2,6-biphosphatase 2 [K19029; EC 2.7.1.105, 3.1.3.46]
- 141052368: 6-phosphofructo-2-kinase / fructose-2,6-biphosphatase 4 [K19030; EC 2.7.1.105, 3.1.3.46]

Modules complete in this genome
- Steroid hormone biosynthesis, cholesterol => pregnenolone => progesterone (M00107)
- C21-Steroid hormone biosynthesis, progesterone => cortisol/cortisone (M00109)
- C19/C18-Steroid hormone biosynthesis, pregnenolone => androstenedione => estrone (M00110)
- Serine biosynthesis, glycerate-3P => serine (M00020)
- GABA (gamma-Aminobutyrate) shunt (M00027)
- Thyroid hormone biosynthesis, tyrosine => triiodothyronine/thyroxine (M00043)
- C10-C20 isoprenoid biosynthesis, non-plant eukaryotes (M00367)
- Urea cycle (M00029)
- Methionine degradation (M00035)
- Pyrimidine degradation, uracil => beta-alanine, thymine => 3-aminoisobutanoate (M00046)
- De novo purine biosynthesis, PRPP + glutamine => IMP (M00048)
- Adenine ribonucleotide biosynthesis, IMP => ADP,ATP (M00049)
- Guanine ribonucleotide biosynthesis, IMP => GDP,GTP (M00050)
- Pyrimidine ribonucleotide biosynthesis, UMP => UDP/UTP,CDP/CTP (M00052)
- Inositol phosphate metabolism, PI=> PIP2 => Ins(1,4,5)P3 => Ins(1,3,4,5)P4 (M00130)
- Inositol phosphate metabolism, Ins(1,3,4,5)P4 => Ins(1,3,4)P3 => myo-inositol (M00131)
- Inositol phosphate metabolism, Ins(1,3,4)P3 => phytate (M00132)
- Polyamine biosynthesis, arginine => ornithine => putrescine (M00134)
- Lysine degradation, lysine => saccharopine => acetoacetyl-CoA (M00032)
- Deoxyribonucleotide biosynthesis, ADP/GDP/CDP/UDP => dATP/dGTP/dCTP/dUTP (M00053)
- Methionine salvage pathway (M00034)
- Leucine degradation, leucine => acetoacetate + acetyl-CoA (M00036)
- beta-Oxidation, acyl-CoA synthesis (M00086)
- GABA biosynthesis, eukaryotes, putrescine => GABA (M00135)
- Lactosylceramide biosynthesis (M00066)
- C1-unit interconversion, eukaryotes (M00141)
- N-glycan precursor biosynthesis (M00055)
- O-glycan biosynthesis, mucin type core (M00056)
- Glycosaminoglycan biosynthesis, linkage tetrasaccharide (M00057)
- Glycosaminoglycan biosynthesis, chondroitin sulfate backbone (M00058)
- Glycosaminoglycan biosynthesis, heparan sulfate backbone (M00059)
- Cysteine biosynthesis, homocysteine + serine => cysteine (M00338)
- Melatonin biosynthesis, animals, tryptophan => serotonin => melatonin (M00037)
- Tryptophan metabolism, tryptophan => kynurenine => 2-aminomuconate (M00038)
- Catecholamine biosynthesis, tyrosine => dopamine => noradrenaline => adrenaline (M00042)
- Tyrosine degradation, tyrosine => homogentisate (M00044)
- Histidine degradation, histidine => N-formiminoglutamate => glutamate (M00045)
- Creatine pathway (M00047)
- NADH dehydrogenase (ubiquinone) Fe-S protein/flavoprotein complex, mitochondria (M00143)
- NADH dehydrogenase (ubiquinone) 1 alpha subcomplex (M00146)
- Succinate dehydrogenase (ubiquinone) (M00148)
- Citrate cycle, first carbon oxidation, oxaloacetate => 2-oxoglutarate (M00010)
- Citrate cycle, second carbon oxidation, 2-oxoglutarate => oxaloacetate (M00011)
- Glycolysis, core module involving three-carbon compounds (M00002)
- Gluconeogenesis, oxaloacetate => fructose-6P (M00003)
- PRPP biosynthesis, ribose-5P => PRPP (M00005)
- Pentose phosphate pathway, oxidative phase, glucose-6P => ribulose-5P (M00006)
- Glycolysis (Embden-Meyerhof pathway), glucose => pyruvate (M00001)
- Glutathione biosynthesis, glutamate => glutathione (M00118)
- Citrate cycle (TCA cycle, Krebs cycle) (M00009)
- Cholecalciferol biosynthesis (M00103)
- Glucuronate pathway (uronate pathway) (M00014)
- Proline biosynthesis, glutamate => proline (M00015)
- Coenzyme A biosynthesis, pantothenate => CoA (M00120)
- C5 isoprenoid biosynthesis, mevalonate pathway (M00095)
- Acylglycerol degradation (M00098)
- Sphingosine biosynthesis (M00099)
- Sphingosine degradation (M00100)
- Cholesterol biosynthesis, FPP => cholesterol (M00101)
- Propanoyl-CoA metabolism, propanoyl-CoA => succinyl-CoA (M00741)
- UDP-Glc biosynthesis, Glc => UDP-Glc (M00549)
- Betaine biosynthesis, choline => betaine (M00555)
- Glycine cleavage system (M00621)
- Galactose degradation, Leloir pathway, galactose => alpha-D-glucose-1P (M00632)
- UDP-Gal biosynthesis, Gal => UDP-Gal (M00554)
- Sulfoglycolipids biosynthesis, ceramide/1-alkyl-2-acylglycerol => sulfatide/seminolipid (M00067)
- Glycosphingolipid biosynthesis, ganglio series, LacCer => GT3 (M00069)
- Glycosphingolipid biosynthesis, lacto-series, LacCer => Lc4Cer (M00070)
- Glycosphingolipid biosynthesis, neolacto-series, LacCer => nLc4Cer (M00071)
- N-glycosylation by oligosaccharyltransferase (M00072)
- N-glycan biosynthesis, complex type (M00075)
- Dermatan sulfate degradation (M00076)
- Chondroitin sulfate degradation (M00077)
- V-type ATPase, eukaryotes (M00160)
- Heparan sulfate degradation (M00078)
- Fatty acid biosynthesis, initiation (M00082)
- Fatty acid biosynthesis, elongation (M00083)
- Pyruvate oxidation, pyruvate => acetyl-CoA (M00307)
- Fatty acid elongation in mitochondria (M00085)
- beta-Oxidation (M00087)
- Triacylglycerol biosynthesis (M00089)
- Phosphatidylcholine (PC) biosynthesis, choline => PC (M00090)
- Phosphatidylcholine (PC) biosynthesis, PE => PC (M00091)
- Phosphatidylethanolamine (PE) biosynthesis, ethanolamine => PE (M00092)
- Ceramide biosynthesis (M00094)
- beta-Oxidation, peroxisome, VLCFA (M00861)
- Heme biosynthesis, animals and fungi, glycine => heme (M00868)
- Arginine biosynthesis, ornithine => arginine (M00844)
- Glycogen degradation, glycogen => glucose-6P (M00855)
- Glycogen biosynthesis, glucose-1P => glycogen/starch (M00854)
- Lipoic acid biosynthesis, eukaryotes, octanoyl-ACP => dihydrolipoyl-H (M00882)
- Lipoic acid biosynthesis, animals and bacteria, octanoyl-ACP => dihydrolipoyl-H => dihydrolipoyl-E2 (M00883)
- Molybdenum cofactor biosynthesis, GTP => molybdenum cofactor (M00880)
- UDP-GlcNAc biosynthesis, eukaryotes, Fru-6P => UDP-GlcNAc (M00892)
- O-glycan biosynthesis, mannose type (core M3) (M00872)
- beta-Oxidation, peroxisome, tri/dihydroxycholestanoyl-CoA => choloyl/chenodeoxycholoyl-CoA (M00862)
- Pyrimidine deoxyribonucleotide biosynthesis, UDP => dTTP (M00938)
- Proline degradation, proline => glutamate (M00970)
- Proline metabolism (M00972)
- CMP-Neu5Ac/Neu5Gc biosynthesis, animals, UDP-GlcNAc => CMP-Neu5Ac => CMP-Neu5Gc (M00955)
- Betaine metabolism, animals, betaine => glycine (M00974)
- NAD biosynthesis, tryptophan => quinolinate => NAD (M00912)
- GDP-L-Fuc biosynthesis, GDP-Man => GDP-L-Fuc (M01016)
- GPI-anchor remodeling (M00983)
- UDP-GlcNAc biosynthesis, GlcNAc => UDP-GlcNAc (M01003)
- GDP-Man biosynthesis, Man => GDP-Man (M01015)
- GDP-Man biosynthesis, Fru-6P => GDP-Man (M01000)
- C19-Steroid hormone biosynthesis, pregnenolone => testosterone => dihydrotestosterone (M00976)
